Porphyrin and chlorophyll metabolism in Saccharomyces cerevisiae S288C
Subsystem of The Consensus Genome-Scale Metabolic Model of Yeast (hongzhonglu/digital_cell_course), a genome-scale metabolic model of Saccharomyces cerevisiae S288C. It holds 14 reactions and 23 genes.

reaction | equation | compartment | EC | gene rule | PMID
5-aminolevulinate synthase | H+ + L-glycine + succinyl-CoA => 5-aminolevulinate + CO2 + CoA | mitochondrion | 2.3.1.37 | HEM1 [YDR232W] | -
porphobilinogen synthase | 2 5-aminolevulinate => H+ + 2 H2O + porphobilinogen | cytoplasm | 4.2.1.24 | HEM2 [YGL040C] | -
hydroxymethylbilane synthase | H2O + 4 porphobilinogen => 4 ammonium + preuroporphyrinogen | cytoplasm | 2.5.1.61 | HEM3 [YDL205C] | -
uroporphyrinogen-III synthase | preuroporphyrinogen => H2O + uroporphyrinogen III | cytoplasm | 4.2.1.75 | HEM4 [YOR278W] | -
uroporphyrinogen decarboxylase (uroporphyrinogen III) | 4 H+ + uroporphyrinogen III => 4 CO2 + coproporphyrinogen III | cytoplasm | 4.1.1.37 | HEM12 [YDR047W] | -
coproporphyrinogen oxidase (O2 required) | coproporphyrinogen III + 2 H+ + oxygen => 2 CO2 + 2 H2O + protoporphyrinogen | cytoplasm | 1.3.3.3 | HEM13 [YDR044W] | -
protoporphyrinogen oxidase | 3 oxygen + 2 protoporphyrinogen => 6 H2O + 2 protoporphyrin | mitochondrion | 1.3.3.4 | HEM14 [YER014W] | -
ferrochelatase | iron(2+) + protoporphyrin => ferroheme b + 2 H+ | mitochondrion | 4.99.1.1 | HEM15 [YOR176W] | -
Heme O synthase | farnesyl diphosphate + ferroheme b + H2O => diphosphate + heme o | mitochondrion | 2.5.1.- | COX10 [YPL172C] | 11788607
heme O monooxygenase | heme o + NADH + oxygen => H2O + heme a + NAD | mitochondrion | 1.18.1.6 | COX15 [YER141W] or (ARH1 [YDR376W] and YAH1 [YPL252C]) | 11788607
Cytochrome c apocytochrome-c-lyase | Cytochrome c <=> ferroheme b + Apocytochrome c | mitochondrion | 4.4.1.17, 4.4.1.- | CYC3 [YAL039C] or CYT2 [YKL087C] | -
Fe(II):oxygen oxidoreductase; Fe2+:oxygen oxidoreductase | 4 H+ + 4 iron(2+) + oxygen <=> 2 H2O + 4 iron(3+) | mitochondrion | 1.16.3.1 | YFH1 [YDL120W] | -
Fe(II):NADP+ oxidoreductase | NADPH [cytoplasm] + 2 iron(3+) [extracellular] <=> H+ [cytoplasm] + 2 iron(2+) [cytoplasm] + NADP(+) [cytoplasm] | several | 1.16.1.7 | FRE8 [YLR047C] or FRE2 [YKL220C] or FRE1 [YLR214W] or FRE4 [YNR060W] or FRE7 [YOL152W] or FRE3 [YOR381W] or FRE5 [YOR384W] | -
Fe(II):NADP+ oxidoreductase | NADPH [cytoplasm] + 2 iron(3+) [vacuole] <=> H+ [cytoplasm] + 2 iron(2+) [cytoplasm] + NADP(+) [cytoplasm] | several | 1.16.1.7 | FRE6 [YLL051C] | -

Genes: HEM1, HEM13, HEM15, COX15, ARH1, YAH1, COX10, HEM3, HEM2, HEM14, HEM12, HEM4, CYC3, CYT2, YFH1, FRE8, FRE2, FRE1, FRE4, FRE7, FRE3, FRE5, FRE6